Zeatin biosynthesis in Salmonella enterica subsp enterica serovar Enteritidis str 8b 1
Subsystem of AGORA2 Salmonella enterica subsp enterica serovar Enteritidis str 8b 1, a genome-scale metabolic model of Salmonella enterica subsp enterica serovar Enteritidis str 8b 1, version 2.01. It holds 3 reactions and 3 genes.

reaction | equation | compartment | EC | gene rule | PMID
2-Isopentenyl-diphosphate:ATP delta2-isopentenyltransferase | ATP + Dimethylallyl diphosphate + H+ <-> Isopentenyladenosine-5-triphosphate + Diphosphate | cytosol | - | SEEE8B1_RS36950 or WP_000764713.1 | -
O-Acetyl-L-serine acetate-lyase (adding N6-substituted adenine) | O-Acetyl-L-serine + trans-Zeatin <-> Acetate + H+ + Lupinate | cytosol | - | WP_001109233.1 | -
2-Isopentenyl-diphosphate:ADP delta2-isopentenyltransferase | ADP + Dimethylallyl diphosphate + H+ <-> Isopnetenyladenosine-5-diphosphate + Diphosphate | cytosol | - | SEEE8B1_RS36950 or WP_000764713.1 | -